Pathway: Biosynthesis of amino acids - Ehrlichia sp. JZT12
KEGG pathway ehj01230
Organism: Ehrlichia sp. JZT12 (Prokaryotes > Bacteria > Alphaproteobacteria > Ehrlichia)
The steps and any description are KEGG's general ones. This genome's genes are matched to them by orthology.
Class: Pathway map

Ornithine biosynthesis, glutamate => ornithine (module M00028, complete in this genome)
(1) L-Glutamate => N-Acetyl-L-glutamate. Acetyl-CoA + L-Glutamate <=> CoA + N-Acetyl-L-glutamate (R00259, EC 2.3.1.1). Catalysed by glutamate N-acetyltransferase / amino-acid N-acetyltransferase: argJ (K6025_02975).
(2) N-Acetyl-L-glutamate => N-Acetyl-L-glutamate 5-phosphate. ATP + N-Acetyl-L-glutamate <=> ADP + N-Acetyl-L-glutamate 5-phosphate (R02649, EC 2.7.2.8). Catalysed by acetylglutamate kinase: argB (K6025_03450).
(3) N-Acetyl-L-glutamate 5-phosphate => N-Acetyl-L-glutamate 5-semialdehyde. N-Acetyl-L-glutamate 5-semialdehyde + Orthophosphate + NADP+ <=> N-Acetyl-L-glutamate 5-phosphate + NADPH + H+ (R03443, EC 1.2.1.38). Catalysed by N-acetyl-gamma-glutamyl-phosphate reductase: argC (K6025_01360).
(4) N-Acetyl-L-glutamate 5-semialdehyde => N-Acetylornithine. N-Acetylornithine + 2-Oxoglutarate <=> N-Acetyl-L-glutamate 5-semialdehyde + L-Glutamate (R02283, EC 2.6.1.11). Catalysed by acetylornithine/N-succinyldiaminopimelate aminotransferase: K6025_01860.
(5) N-Acetylornithine => L-Ornithine. N-Acetylornithine + L-Glutamate <=> L-Ornithine + N-Acetyl-L-glutamate (R02282, EC 2.3.1.35). Catalysed by glutamate N-acetyltransferase / amino-acid N-acetyltransferase: argJ.

Pentose phosphate pathway, non-oxidative phase, fructose-6P => ribose-5P (module M00007, complete in this genome)
(1) D-Fructose 6-phosphate + D-Glyceraldehyde 3-phosphate <=> D-Erythrose 4-phosphate + D-Xylulose 5-phosphate (R01067, EC 2.2.1.1). Catalysed by transketolase: tkt (K6025_04055).
(2) D-Erythrose 4-phosphate + D-Fructose 6-phosphate <=> Sedoheptulose 7-phosphate + D-Glyceraldehyde 3-phosphate. Sedoheptulose 7-phosphate + D-Glyceraldehyde 3-phosphate <=> D-Erythrose 4-phosphate + D-Fructose 6-phosphate (R08575, EC 2.2.1.2). Catalysed by transaldolase: K6025_03515.
(3) Sedoheptulose 7-phosphate + D-Glyceraldehyde 3-phosphate <=> D-Ribose 5-phosphate + D-Xylulose 5-phosphate (R01641, EC 2.2.1.1). Catalysed by transketolase: tkt.
(4) D-Xylulose 5-phosphate <=> D-Ribulose 5-phosphate. D-Ribulose 5-phosphate <=> D-Xylulose 5-phosphate (R01529, EC 5.1.3.1). Catalysed by ribulose-phosphate 3-epimerase: rpe (K6025_00465).
(5) D-Ribulose 5-phosphate <=> D-Ribose 5-phosphate. D-Ribose 5-phosphate <=> D-Ribulose 5-phosphate (R01056, EC 5.3.1.6). Catalysed by ribose 5-phosphate isomerase B: rpiB (K6025_03155).

Lysine biosynthesis, succinyl-DAP pathway, aspartate => lysine (module M00016, partly present)
(1) L-Aspartate => 4-Phospho-L-aspartate. ATP + L-Aspartate <=> ADP + 4-Phospho-L-aspartate (R00480, EC 2.7.2.4). Catalysed by aspartate kinase: K6025_01420.
(2) 4-Phospho-L-aspartate => L-Aspartate 4-semialdehyde. L-Aspartate 4-semialdehyde + Orthophosphate + NADP+ <=> 4-Phospho-L-aspartate + NADPH + H+ (R02291, EC 1.2.1.11). Catalysed by aspartate-semialdehyde dehydrogenase: K6025_00735.
(3) L-Aspartate 4-semialdehyde => (2S,4S)-4-Hydroxy-2,3,4,5-tetrahydrodipicolinate. L-Aspartate 4-semialdehyde + Pyruvate <=> (2S,4S)-4-Hydroxy-2,3,4,5-tetrahydrodipicolinate + H2O (R10147, EC 4.3.3.7). Catalysed by 4-hydroxy-tetrahydrodipicolinate synthase: dapA (K6025_02125).
(4) (2S,4S)-4-Hydroxy-2,3,4,5-tetrahydrodipicolinate => 2,3,4,5-Tetrahydrodipicolinate. Reaction R04198 or R04199. No gene is listed for this step.
(5) 2,3,4,5-Tetrahydrodipicolinate => N-Succinyl-2-L-amino-6-oxoheptanedioate. Succinyl-CoA + 2,3,4,5-Tetrahydrodipicolinate + H2O <=> CoA + N-Succinyl-2-L-amino-6-oxoheptanedioate (R04365, EC 2.3.1.117). Catalysed by 2,3,4,5-tetrahydropyridine-2,6-dicarboxylate N-succinyltransferase: dapD (K6025_00560).
(6) N-Succinyl-2-L-amino-6-oxoheptanedioate => N-Succinyl-LL-2,6-diaminoheptanedioate. N-Succinyl-LL-2,6-diaminoheptanedioate + 2-Oxoglutarate <=> N-Succinyl-2-L-amino-6-oxoheptanedioate + L-Glutamate (R04475, EC 2.6.1.17). Catalysed by acetylornithine/N-succinyldiaminopimelate aminotransferase: K6025_01860.
(7) N-Succinyl-LL-2,6-diaminoheptanedioate => LL-2,6-Diaminoheptanedioate. N-Succinyl-LL-2,6-diaminoheptanedioate + H2O <=> Succinate + LL-2,6-Diaminoheptanedioate (R02734, EC 3.5.1.18). Catalysed by succinyl-diaminopimelate desuccinylase: dapE (K6025_00130).
(8) LL-2,6-Diaminoheptanedioate <=> meso-2,6-Diaminoheptanedioate (R02735, EC 5.1.1.7). Catalysed by diaminopimelate epimerase: dapF (K6025_00585).
(9) meso-2,6-Diaminoheptanedioate => L-Lysine. meso-2,6-Diaminoheptanedioate <=> L-Lysine + CO2 (R00451, EC 4.1.1.20). Catalysed by diaminopimelate decarboxylase: lysA (K6025_03955).

Glycolysis, core module involving three-carbon compounds (module M00002, partly present)
(1) Glycerone phosphate <=> D-Glyceraldehyde 3-phosphate. D-Glyceraldehyde 3-phosphate <=> Glycerone phosphate (R01015, EC 5.3.1.1). Catalysed by triosephosphate isomerase (TIM): K6025_03115.
(2) D-Glyceraldehyde 3-phosphate <=> 3-Phospho-D-glyceroyl phosphate. D-Glyceraldehyde 3-phosphate + Orthophosphate + NAD+ <=> 3-Phospho-D-glyceroyl phosphate + NADH + H+ (R01061, EC 1.2.1.12). Catalysed by glyceraldehyde 3-phosphate dehydrogenase (phosphorylating): gap (K6025_00765).
(3) 3-Phospho-D-glyceroyl phosphate <=> 3-Phospho-D-glycerate. ATP + 3-Phospho-D-glycerate <=> ADP + 3-Phospho-D-glyceroyl phosphate (R01512, EC 2.7.2.3). Catalysed by phosphoglycerate kinase: K6025_00575.
(4) 3-Phospho-D-glycerate <=> 2-Phospho-D-glycerate. 2-Phospho-D-glycerate <=> 3-Phospho-D-glycerate (R01518, EC 5.4.2.12). Catalysed by 2,3-bisphosphoglycerate-independent phosphoglycerate mutase: gpmI (K6025_03840).
(5) 2-Phospho-D-glycerate <=> Phosphoenolpyruvate. 2-Phospho-D-glycerate <=> Phosphoenolpyruvate + H2O (R00658, EC 4.2.1.11). Catalysed by enolase 1/2/3: eno (K6025_03665).
(6) Phosphoenolpyruvate => Pyruvate. Reaction R00200. No gene is listed for this step.

Citrate cycle, first carbon oxidation, oxaloacetate => 2-oxoglutarate (module M00010, partly present)
(1) Oxaloacetate + Acetyl-CoA => Citrate. Citrate + CoA <=> Acetyl-CoA + H2O + Oxaloacetate (R00351, EC 2.3.3.1). Catalysed by citrate synthase: K6025_00230.
(2) Citrate => Isocitrate. Citrate <=> cis-Aconitate + H2O (R01325, EC 4.2.1.3). Catalysed by aconitate hydratase A / 2-methylisocitrate dehydratase: acnA (K6025_01320). Then: Isocitrate <=> cis-Aconitate + H2O (R01900, EC 4.2.1.3). Catalysed by aconitate hydratase A / 2-methylisocitrate dehydratase: acnA. Alternatively: Citrate <=> Isocitrate (R01324, EC 4.2.1.3). Catalysed by aconitate hydratase A / 2-methylisocitrate dehydratase: acnA.
(3) Isocitrate => 2-Oxoglutarate. Reaction R01899 then R00268 or R00267 or R00709. No gene is listed for this step.

Arginine biosynthesis, ornithine => arginine (module M00844, partly present)
(1) Carbamoyl phosphate + L-Ornithine => L-Citrulline. Carbamoyl phosphate + L-Ornithine <=> Orthophosphate + L-Citrulline (R01398, EC 2.1.3.3). Catalysed by ornithine carbamoyltransferase: argF (K6025_00480).
(2) L-Citrulline + L-Aspartate => N-(L-Arginino)succinate. ATP + L-Citrulline + L-Aspartate <=> AMP + Diphosphate + N-(L-Arginino)succinate (R01954, EC 6.3.4.5). Catalysed by argininosuccinate synthase: K6025_02960.
(3) N-(L-Arginino)succinate => L-Arginine + Fumarate. Reaction R01086. No gene is listed for this step.

Further reactions
Shikimate 3-phosphate => 5-O-(1-Carboxyvinyl)-3-phosphoshikimate. Phosphoenolpyruvate + Shikimate 3-phosphate <=> Orthophosphate + 5-O-(1-Carboxyvinyl)-3-phosphoshikimate (R03460, EC 2.5.1.19). Catalysed by 3-phosphoshikimate 1-carboxyvinyltransferase: K6025_01710.
L-Methionine => S-Adenosyl-L-methionine. Orthophosphate + Diphosphate + S-Adenosyl-L-methionine <=> ATP + L-Methionine + H2O (R00177, EC 2.5.1.6). Catalysed by S-adenosylmethionine synthetase: metK (K6025_00730).
D-Fructose 1,6-bisphosphate <=> D-Glyceraldehyde 3-phosphate. D-Fructose 1,6-bisphosphate <=> Glycerone phosphate + D-Glyceraldehyde 3-phosphate (R01068, EC 4.1.2.13). Catalysed by fructose-bisphosphate aldolase, class I: K6025_00405.
(S)-1-Pyrroline-5-carboxylate => L-Proline. L-Proline + NADP+ <=> (S)-1-Pyrroline-5-carboxylate + NADPH + H+ (R01251, EC 1.5.1.2). Catalysed by pyrroline-5-carboxylate reductase: K6025_00755.
Phenylpyruvate => L-Phenylalanine. L-Phenylalanine + 2-Oxoglutarate <=> Phenylpyruvate + L-Glutamate (R00694, EC 2.6.1.1). Catalysed by aspartate aminotransferase: K6025_02505.
3-(4-Hydroxyphenyl)pyruvate => L-Tyrosine. L-Tyrosine + 2-Oxoglutarate <=> 3-(4-Hydroxyphenyl)pyruvate + L-Glutamate (R00734, EC 2.6.1.1). Catalysed by aspartate aminotransferase: K6025_02505.
D-Ribose 5-phosphate => 5-Phospho-alpha-D-ribose 1-diphosphate. ATP + D-Ribose 5-phosphate <=> AMP + 5-Phospho-alpha-D-ribose 1-diphosphate (R01049, EC 2.7.6.1). Catalysed by ribose-phosphate pyrophosphokinase: prs (K6025_01330).
L-Aspartate <=> Oxaloacetate. L-Aspartate + 2-Oxoglutarate <=> Oxaloacetate + L-Glutamate (R00355, EC 2.6.1.1). Catalysed by aspartate aminotransferase: K6025_02505.
L-Glutamate => L-Glutamine. ATP + L-Glutamate + Ammonia <=> ADP + Orthophosphate + L-Glutamine (R00253, EC 6.3.1.2). Catalysed by glutamine synthetase: glnA (K6025_00440).
Glycine <=> L-Serine. 5,10-Methylenetetrahydrofolate + Glycine + H2O <=> Tetrahydrofolate + L-Serine (R00945, EC 2.1.2.1). Catalysed by glycine hydroxymethyltransferase: K6025_04725.
(S)-1-Pyrroline-5-carboxylate => L-Proline. L-Proline + NAD+ <=> (S)-1-Pyrroline-5-carboxylate + NADH + H+ (R01248, EC 1.5.1.2). Catalysed by pyrroline-5-carboxylate reductase: K6025_00755.

Modules complete in this genome
Ornithine biosynthesis, glutamate => ornithine (M00028)
PRPP biosynthesis, ribose-5P => PRPP (M00005)
Pentose phosphate pathway, non-oxidative phase, fructose-6P => ribose-5P (M00007)
